A KEGG organism pathway
Organism: Yersinia ruckeri Big Creek 74 (serotype O2) (Prokaryotes > Bacteria > Enterobacteria > Yersinia)
Projected from a reference pathway through KEGG orthologs, so not all of it need apply to this organism.

[Reactions]
- 3-Chloro-2-methyldienelactone => 3-Chloro-2-methylmaleylacetate. 3-Chloro-2-methyldienelactone + H2O <=> 3-Chloro-2-methylmaleylacetate (R09220, EC 3.1.1.45). Catalysed by carboxymethylenebutenolidase: UGYR_08990.
- 2-Chloro-5-methyl-cis-dienelactone => 2-Chloro-5-methylmaleylacetate. 2-Chloro-5-methyl-cis-dienelactone + H2O <=> 2-Chloro-5-methylmaleylacetate (R09222, EC 3.1.1.45). Catalysed by carboxymethylenebutenolidase: UGYR_08990.

This pathway is Toluene degradation - Yersinia ruckeri Big Creek 74 (serotype O2).
KEGG pathway yrb00623
Class: Metabolism > Xenobiotics biodegradation and metabolism
